AGORA2 Aeromonas hydrophila SNUFPC A8: Cholesterol metabolism
Organism: Aeromonas hydrophila SNUFPC A8
5 reactions and 6 genes.

1. Dimethylallyltranstransferase, EC 2.5.1.1
   Dimethylallyl diphosphate + Isopentenyl diphosphate → Geranyl diphosphate + Diphosphate  (cytosol)
   Genes: unknown genes and (AH8_RS0116260 or WP_017410305.1) and AH8_RS0108880

2. Geranyltranstransferase, EC 2.5.1.10
   Geranyl diphosphate + Isopentenyl diphosphate → Farnesyl diphosphate + Diphosphate  (cytosol)
   Genes: (AH8_RS0108880 and unknown gene and (WP_017410305.1 or AH8_RS0116260) and unknown gene) or AH8_RS0108880

3. Farnesyltranstransferase, EC 2.5.1.29
   Farnesyl diphosphate + Isopentenyl diphosphate → 2-trans,6-trans,10-trans-geranylgeranyl diphosphate(3-) + Diphosphate  (cytosol)
   Genes: WP_017410305.1 or AH8_RS0116260

4. Farnesyltranstransferase (Trans, Trans, Cis-Geranylgeranyl Diphosphate-Generating), EC 2.5.1.-
   Farnesyl diphosphate + Isopentenyl diphosphate → Diphosphate + trans,trans,cis-Geranylgeranyl diphosphate  (cytosol)
   Genes: AH8_RS0104125

5. Squalene epoxidase (nad[c])
   H+ + NADH + O2 + squalene → (S)-2,3-epoxysqualene + H2O + NAD+  (cytosol)
   Genes: WP_017408906.1 or WP_011705306.1

Genes: AH8_RS0116260, WP_017410305.1, AH8_RS0108880, AH8_RS0104125, WP_017408906.1, WP_011705306.1